A KEGG organism pathway
Organism: Chlamydia trachomatis RC-L2(s)/3 (Prokaryotes > Bacteria > Chlamydiota > Chlamydia)
The steps and any description are KEGG's general ones. This genome's genes are matched to them by orthology.

Reaction sequence 1:
1) Glycerone phosphate <=> D-Glyceraldehyde 3-phosphate. D-Glyceraldehyde 3-phosphate <=> Glycerone phosphate (R01015, EC 5.3.1.1). Catalysed by triosephosphate isomerase (TIM): tpiA (CTRC3_01720).
2) D-Glyceraldehyde 3-phosphate <=> 3-Phospho-D-glyceroyl phosphate. D-Glyceraldehyde 3-phosphate + Orthophosphate + NAD+ <=> 3-Phospho-D-glyceroyl phosphate + NADH + H+ (R01061, EC 1.2.1.12). Catalysed by glyceraldehyde 3-phosphate dehydrogenase (phosphorylating): CTRC3_02700.
3) 3-Phospho-D-glyceroyl phosphate <=> 3-Phospho-D-glycerate. ATP + 3-Phospho-D-glycerate <=> ADP + 3-Phospho-D-glyceroyl phosphate (R01512, EC 2.7.2.3). Catalysed by phosphoglycerate kinase: pgk (CTRC3_03700).
4) 3-Phospho-D-glycerate <=> 2-Phospho-D-glycerate. 2-Phospho-D-glycerate <=> 3-Phospho-D-glycerate (R01518, EC 5.4.2.11). Catalysed by 2,3-bisphosphoglycerate-dependent phosphoglycerate mutase: CTRC3_03855.
5) 2-Phospho-D-glycerate <=> Phosphoenolpyruvate. 2-Phospho-D-glycerate <=> Phosphoenolpyruvate + H2O (R00658, EC 4.2.1.11). Catalysed by enolase 1/2/3: eno (CTRC3_03115).
6) Phosphoenolpyruvate => Pyruvate. ATP + Pyruvate <=> ADP + Phosphoenolpyruvate (R00200, EC 2.7.1.40). Catalysed by pyruvate kinase: CTRC3_01745.

Reaction sequence 2:
1) Pyruvate + Thiamin diphosphate => 2-(alpha-Hydroxyethyl)thiamine diphosphate. Pyruvate + Thiamin diphosphate <=> 2-(alpha-Hydroxyethyl)thiamine diphosphate + CO2 (R00014, EC 1.2.4.1). Catalysed by pyruvate dehydrogenase E1 component subunit alpha: CTRC3_01280; pyruvate dehydrogenase E1 component subunit beta: CTRC3_01285.
2) 2-(alpha-Hydroxyethyl)thiamine diphosphate + Enzyme N6-(lipoyl)lysine <=> [Dihydrolipoyllysine-residue acetyltransferase] S-acetyldihydrolipoyllysine + Thiamin diphosphate (R03270, EC 1.2.4.1). Catalysed by pyruvate dehydrogenase E1 component subunit alpha: CTRC3_01280; pyruvate dehydrogenase E1 component subunit beta: CTRC3_01285.
3) [Dihydrolipoyllysine-residue acetyltransferase] S-acetyldihydrolipoyllysine <=> Acetyl-CoA + Enzyme N6-(dihydrolipoyl)lysine. Acetyl-CoA + Enzyme N6-(dihydrolipoyl)lysine <=> CoA + [Dihydrolipoyllysine-residue acetyltransferase] S-acetyldihydrolipoyllysine (R02569, EC 2.3.1.12). Catalysed by pyruvate dehydrogenase E2 component (dihydrolipoyllysine-residue acetyltransferase): CTRC3_01290.
* Alternative to steps 1-3: Pyruvate => Acetyl-CoA. Pyruvate + CoA + NAD+ <=> Acetyl-CoA + CO2 + NADH + H+ (R00209, EC 1.2.1.104). Catalysed by pyruvate dehydrogenase E1 component subunit alpha: CTRC3_01280; pyruvate dehydrogenase E1 component subunit beta: CTRC3_01285; dihydrolipoyl dehydrogenase: CTRC3_02960; pyruvate dehydrogenase E2 component (dihydrolipoyllysine-residue acetyltransferase): CTRC3_01290.
4) Enzyme N6-(dihydrolipoyl)lysine <=> Enzyme N6-(lipoyl)lysine. Enzyme N6-(dihydrolipoyl)lysine + NAD+ <=> Enzyme N6-(lipoyl)lysine + NADH + H+ (R07618, EC 1.8.1.4). Catalysed by dihydrolipoyl dehydrogenase: CTRC3_02960.

Reaction sequence 3 (genes listed for only part of it):
1) alpha-D-Glucose => alpha-D-Glucose 6-phosphate. Reaction R01786 or R02189 or R09085. No gene is listed for this step.
2) alpha-D-Glucose 6-phosphate <=> D-Fructose 6-phosphate (R13199, EC 5.3.1.9). Catalysed by glucose-6-phosphate isomerase: pgi (CTRC3_02000).
3) D-Fructose 6-phosphate => D-Fructose 1,6-bisphosphate. ATP + D-Fructose 6-phosphate <=> ADP + D-Fructose 1,6-bisphosphate (R00756, EC 2.7.1.11). Catalysed by 6-phosphofructokinase 1: CTRC3_01075.
4) D-Fructose 1,6-bisphosphate <=> Glycerone phosphate + D-Glyceraldehyde 3-phosphate (R01068, EC 4.1.2.13). Catalysed by fructose-bisphosphate aldolase, class I: CTRC3_01125.
5) Glycerone phosphate <=> D-Glyceraldehyde 3-phosphate. Reaction R01015 (tpiA), as in step 1 of reaction sequence 1.
6) D-Glyceraldehyde 3-phosphate <=> 3-Phospho-D-glyceroyl phosphate. Reaction R01061 (CTRC3_02700), as in step 2 of reaction sequence 1.
7) 3-Phospho-D-glyceroyl phosphate <=> 3-Phospho-D-glycerate. Reaction R01512 (pgk), as in step 3 of reaction sequence 1.
8) 3-Phospho-D-glycerate <=> 2-Phospho-D-glycerate. Reaction R01518 (CTRC3_03855), as in step 4 of reaction sequence 1.
9) 2-Phospho-D-glycerate <=> Phosphoenolpyruvate. Reaction R00658 (eno), as in step 5 of reaction sequence 1.
10) Phosphoenolpyruvate => Pyruvate. Reaction R00200 (CTRC3_01745), as in step 6 of reaction sequence 1.

Reaction sequence 4 (genes listed for only part of it):
1) Oxaloacetate => Phosphoenolpyruvate. GTP + Oxaloacetate <=> GDP + Phosphoenolpyruvate + CO2 (R00431, EC 4.1.1.32). Catalysed by phosphoenolpyruvate carboxykinase (GTP): CTRC3_03790. Alternatively: ITP + Oxaloacetate <=> IDP + Phosphoenolpyruvate + CO2 (R00726, EC 4.1.1.32). Catalysed by phosphoenolpyruvate carboxykinase (GTP): CTRC3_03790.
2) Phosphoenolpyruvate <=> 2-Phospho-D-glycerate. Reaction R00658 (eno), as in step 5 of reaction sequence 1.
3) 2-Phospho-D-glycerate <=> 3-Phospho-D-glycerate. Reaction R01518 (CTRC3_03855), as in step 4 of reaction sequence 1.
4) 3-Phospho-D-glycerate <=> 3-Phospho-D-glyceroyl phosphate. Reaction R01512 (pgk), as in step 3 of reaction sequence 1.
5) 3-Phospho-D-glyceroyl phosphate <=> D-Glyceraldehyde 3-phosphate. Reaction R01061 (CTRC3_02700), as in step 2 of reaction sequence 1.
6) D-Glyceraldehyde 3-phosphate <=> Glycerone phosphate. Reaction R01015 (tpiA), as in step 1 of reaction sequence 1.
7) Glycerone phosphate + D-Glyceraldehyde 3-phosphate <=> D-Fructose 1,6-bisphosphate. Reaction R01068 (CTRC3_01125), as in step 4 of reaction sequence 3.
8) D-Fructose 1,6-bisphosphate => D-Fructose 6-phosphate. Reaction R00762. No gene is listed for this step.

Further reactions:
* alpha-D-Glucose 6-phosphate <=> beta-D-Glucose 6-phosphate (R02739, EC 5.3.1.9). Catalysed by glucose-6-phosphate isomerase: pgi.
* alpha-D-Glucose 6-phosphate <=> beta-D-Fructose 6-phosphate (R02740, EC 5.3.1.9). Catalysed by glucose-6-phosphate isomerase: pgi.
* D-Fructose 6-phosphate <=> D-Fructose 1,6-bisphosphate. Diphosphate + D-Fructose 6-phosphate <=> Orthophosphate + D-Fructose 1,6-bisphosphate (R00764, EC 2.7.1.90). Catalysed by diphosphate-dependent phosphofructokinase: CTRC3_01085.

Name of this pathway: Glycolysis / Gluconeogenesis - Chlamydia trachomatis RC-L2(s)/3
KEGG pathway ctrw00010
Class: Metabolism > Carbohydrate metabolism

Modules complete in this genome:
* Glycolysis, core module involving three-carbon compounds (M00002)
* Pyruvate oxidation, pyruvate => acetyl-CoA (M00307)
